Gut microbiome atlas model msp_0963c: Exchange and demand reactions
Organism: Campylobacter hominis (metagenomic species pangenome msp_0963c)
114 reactions.

Boundary reactions, boundary, both ways: Cl-; Cu2+; Mg; Ca2+; H2O; Fe2+; fe3; L-Alanine; L-Arginine; L-Asparagine; L-Aspartate; L-Cysteine; L-Glutamate; L-Glutamine; L-Histidine; L-Isoleucine; L-Leucine; L-Lysine; L-Methionine; L-Phenylalanine; L-Threonine; L-Tryptophan; L-Tyrosine; L-Valine; Glycine; L-Proline; Mn2+; Co2+; Folate; H+; Zn2+; L-Serine.
Boundary reactions, boundary, closed by default: Sulfate; Nitrite; O2; H2S; BIOT; Cytidine; Cytosine; D-Alanine; Deoxyguanosine; Deoxyinosine; Deoxyuridine; D-Serine; Glycerol; GSH; Guanine; Homocysteine; L-Inositol; Ornithine; PPi; XAN; 5'-Deoxyadenosine; Citrate; Cys-Gly; Glycolaldehyde; Methanol; N-Acetyl-D-glucosamine; Putrescine; Sorbitol; Spermidine; Thiamin; Oxidized glutathione; Adenine; Nicotinamide; 4-Hydroxybenzoate; D-Glutamate; N-Acetyl-D-mannosamine; Siroheme; Menaquinone 7; 2-Demethylmenaquinone 8; Menaquinone 8; Ubiquinone-8; ABEE; Neu5Ac; Nicotinamide ribonucleotide; 1,2-Diacyl-sn-glycerol dioctadecanoyl; Amylose; Melitose; H2O2; NO; Sulfite.
Boundary reactions, boundary, leaves the system: NH3; Biomass; D-Lactate; Formate; Propionate; CO2; Acetate; Succinate; Acetaldehyde; Acetoacetate; Fumarate; indol; Isovaleric acid.
Boundary reactions, boundary, enters the system: Phosphate; D-Glucose; Adenosine; AMP; D-Ribose; Heme; Inosine; LACT; Niacin; Pyridoxal; Riboflavin; Sucrose; Uracil; Uridine; Nitrate; PAN; D-Fructose; beta D-Galactose; Starch.